Cardiolipin Biosynthesis CL(18:0/18:0/18:1(9Z)/18:1(11Z)) (SMP0081243, PW082259)

Organism: Arabidopsis thaliana
Category: Metabolic

Reactions and transport
1. NADH + Dihydroxyacetone phosphate + Hydrogen Ion => NAD + Glycerol 3-phosphate; enzyme: Glycerol-3-phosphate dehydrogenase [NAD(+)], chloroplastic (DHAPRD)
2. Stearoyl-CoA + Glycerol 3-phosphate => Coenzyme A + LPA(18:0/0:0); enzyme: glycerol-3-phosphate acyltransferase 1 (GPAT1)
3. Stearoyl-CoA + LPA(18:0/0:0) => Coenzyme A + PA(18:0/18:0); enzyme: 1-acyl-sn-glycerol-3-phosphate acyltransferase 3 (LPAT3)
4. Transport: PA(18:0/18:0) [Mitochondrial Outer Membrane] => PA(18:0/18:0) [Mitochondrial Inner Membrane]
5. Cytidine triphosphate + PA(18:0/18:0) => Pyrophosphate + CDP-DG(18:0/18:0); enzyme: Phosphatidate cytidylyltransferase 1 (CDS1); EC 2.7.7.41
6. CDP-DG(18:0/18:0) + Glycerol 3-phosphate => Cytidine monophosphate + PGP(18:0/18:0); enzyme: CDP-diacylglycerol--glycerol-3-phosphate 3-phosphatidyltransferase 1, chloroplastic (PGP1); EC 2.7.8.5
7. Water + PGP(18:0/18:0) => PG(18:0/18:0) + Phosphate; enzyme: Putative dual specificity protein phosphatase DSP8 (AT2G35680)
8. PG(18:0/18:0) + CDP-DG(18:1(9Z)/18:1(11Z)) => Cytidine monophosphate + CL(18:0/18:0/18:1(9Z)/18:1(11Z)); enzyme: Cardiolipin synthase (CMP-forming), mitochondrial (CLS)

Linked pathways
Glycolysis via Dihydroxyacetone phosphate

Proteins
Cardiolipin synthase (CMP-forming), mitochondrial (CLS, Q93YW7); Phosphatidate cytidylyltransferase 1 (CDS1, O04928); 1-acyl-sn-glycerol-3-phosphate acyltransferase 3 (LPAT3, Q9SYC8); Putative dual specificity protein phosphatase DSP8 (AT2G35680, Q9ZQP1); glycerol-3-phosphate acyltransferase 1 (GPAT1, Q9SHJ5); CDP-diacylglycerol--glycerol-3-phosphate 3-phosphatidyltransferase 1, chloroplastic (PGP1, O80952); Glycerol-3-phosphate dehydrogenase [NAD(+)] 1, chloroplastic (DHAPRD, Q9SCX9)

Metabolites
CDP-DG(18:0/18:0); CDP-DG(18:1(9Z)/18:1(11Z)); CL(18:0/18:0/18:1(9Z)/18:1(11Z)); Coenzyme A; Cytidine monophosphate; Cytidine triphosphate; Dihydroxyacetone phosphate; Glycerol 3-phosphate; Hydrogen Ion; LPA(18:0/0:0); NAD; NADH; PA(18:0/18:0); PG(18:0/18:0); PGP(18:0/18:0); Phosphate; Pyrophosphate; Stearoyl-CoA; Water

Summary
Cardiolipin (CL) is an important component of the inner mitochondrial membrane, and it is essential for the optimal function of numerous enzymes that are involved in mitochondrial energy metabolism (Wikipedia). Cardiolipin biosynthesis occurs mainly in the mitochondria. All membrane-localized enzymes are coloured dark green in the image. First, dihydroxyacetone phosphate (or glycerone phosphate) from glycolysis is used by the chloroplastic enzyme glycerol-3-phosphate dehydrogenase [NAD(+)] to synthesize sn-glycerol 3-phosphate. Second, the mitochondrial enzyme glycerol-3-phosphate acyltransferase esterifies an acyl-group to the sn-1 position of sn-glycerol 3-phosphate to form 1-acyl-sn-glycerol 3-phosphate (lysophosphatidic acid or LPA). Third, the enzyme 1-acyl-sn-glycerol-3-phosphate acyltransferase converts LPA into phosphatidic acid (PA or 1,2-diacyl-sn-glycerol 3-phosphate) by esterifying an acyl-group to the sn-2 position of the glycerol backbone. PA is then transferred to the inner mitochondrial membrane to continue cardiolipin synthesis. Fourth, magnesium-dependent phosphatidate cytidylyltransferase catalyzes the conversion of PA into CDP-diacylglycerol. Fifth, CDP-diacylglycerol--glycerol-3-phosphate 3-phosphatidyltransferase synthesizes phosphatidylglycerophosphate (PGP). Sixth, phosphatidylglycerophosphatase and protein-tyrosine phosphatase dephosphorylates PGP to form phosphatidylglycerol (PG). Last, cardiolipin synthase catalyzes the synthesis of cardiolipin by transferring a phosphatidyl group from a second CDP-diacylglycerol to PG. It requires a divalent metal cation cofactor.